Metabolic pathways - Yersinia similis (part 8 of 9)
KEGG pathway ysi01100
Organism: Yersinia similis (Prokaryotes > Bacteria > Enterobacteria > Yersinia)
Projected from a reference pathway through KEGG orthologs, so not all of it need apply to this organism.

[Further reactions]
UDP-glucose <=> D-Glucose 1-phosphate. UDP-glucose + H2O <=> UMP + D-Glucose 1-phosphate (R00287, EC 3.6.1.9). Catalysed by nucleoside triphosphate diphosphatase: mazG.
Sucrose <=> D-Glucose + D-Fructose. Sucrose + H2O <=> D-Fructose + D-Glucose (R00801, EC 3.2.1.20). Catalysed by alpha-glucosidase: BF17_01955, BF17_13015.
alpha,alpha'-Trehalose 6-phosphate <=> D-Glucose. H2O + alpha,alpha'-Trehalose 6-phosphate <=> D-Glucose + D-Glucose 6-phosphate (R00837, EC 3.2.1.93). Catalysed by trehalose-6-phosphate hydrolase: BF17_05265.
Cellobiose <=> D-Glucose. Cellobiose + H2O <=> 2 D-Glucose (R00306, EC 3.2.1.21). Catalysed by beta-glucosidase: BF17_04575, BF17_13800.
Cellodextrin <=> Cellobiose. Cellodextrin + (n-2) H2O <=> (n-2) D-Glucose + Cellobiose (R02887, EC 3.2.1.21). Catalysed by beta-glucosidase: BF17_04575, BF17_13800.
beta-D-Glucoside <=> D-Glucose. beta-D-Glucoside + H2O <=> D-Glucose + ROH (R03527, EC 3.2.1.21). Catalysed by beta-glucosidase: BF17_04575, BF17_13800.
3-Dehydro-L-gulonate <=> 3-Dehydro-L-gulonate 6-phosphate. 3-Dehydro-L-gulonate + ATP <=> 3-Dehydro-L-gulonate 6-phosphate + ADP (R07127, EC 2.7.1.53). Catalysed by L-xylulokinase: BF17_12335.
L-Xylulose <=> L-Xylulose 5-phosphate. ATP + L-Xylulose <=> ADP + L-Xylulose 5-phosphate (R01901, EC 2.7.1.53). Catalysed by L-xylulokinase: BF17_12335.
L-Xylulose <=> L-Xylulose 1-phosphate. ATP + L-Xylulose <=> ADP + L-Xylulose 1-phosphate (R01902, EC 2.7.1.5). Catalysed by rhamnulokinase: BF17_10070.
L-Xylulose 1-phosphate <=> Glycolaldehyde. L-Xylulose 1-phosphate <=> Glycerone phosphate + Glycolaldehyde (R01785, EC 4.1.2.19). Catalysed by rhamnulose-1-phosphate aldolase: BF17_10060.
L-Arabinose <=> L-Ribulose (R01761, EC 5.3.1.4). Catalysed by L-arabinose isomerase: BF17_19915.
O-Succinyl-L-homoserine <=> 2-Oxobutanoate. O-Succinyl-L-homoserine + H2O <=> 2-Oxobutanoate + Succinate + Ammonia (R00999, EC 2.5.1.48). Catalysed by cystathionine gamma-synthase: BF17_08475.
O-Succinyl-L-homoserine <=> L-Homocysteine. O-Succinyl-L-homoserine + Hydrogen sulfide <=> L-Homocysteine + Succinate (R01288, EC 2.5.1.48). Catalysed by cystathionine gamma-synthase: BF17_08475.
3-Hydroxyanthranilate <=> Cinnavalininate. 2 3-Hydroxyanthranilate + 4 Oxygen <=> Cinnavalininate + 2 Superoxide + 2 Hydrogen peroxide + 2 H+ (R02670, EC 1.11.1.21). Catalysed by catalase-peroxidase: BF17_12405.
Nicotinate D-ribonucleotide <=> Nicotinate. Nicotinate D-ribonucleotide + Diphosphate + ADP + Orthophosphate <=> Nicotinate + 5-Phospho-alpha-D-ribose 1-diphosphate + ATP + H2O + H+ (R01724, EC 6.3.4.21). Catalysed by nicotinate phosphoribosyltransferase: BF17_16300.
Nicotinate <=> Nicotinamide. Nicotinamide + H2O <=> Nicotinate + Ammonia (R01268, EC 3.5.1.19). Catalysed by nicotinamidase/pyrazinamidase: BF17_19475.
Nicotinate D-ribonucleotide <=> Deamino-NAD+. Deamino-NAD+ + H2O <=> AMP + Nicotinate D-ribonucleotide (R03004, EC 3.6.1.22, 3.6.1.9). Catalysed by NAD+ diphosphatase: nudC (BF17_09555); nucleoside triphosphate diphosphatase: mazG.
Nicotinate D-ribonucleotide <=> Nicotinate D-ribonucleoside. Nicotinate D-ribonucleotide + H2O <=> Nicotinate D-ribonucleoside + Orthophosphate (R03346, EC 3.1.3.5). Catalysed by 5'-nucleotidase: BF17_14160; 5'/3'-nucleotidase: surE; 5'-nucleotidase / UDP-sugar diphosphatase: ushA.
Nicotinate D-ribonucleoside <=> Nicotinate. Nicotinate D-ribonucleoside + Orthophosphate <=> Nicotinate + alpha-D-Ribose 1-phosphate + H+ (R02295, EC 2.4.2.1). Catalysed by purine-nucleoside phosphorylase: BF17_14905; purine-nucleoside phosphorylase: deoD.
NAD+ <=> NADP+. ATP + NAD+ <=> ADP + NADP+ (R00104, EC 2.7.1.23). Catalysed by NAD+ kinase: ppnK (BF17_14550).
NAD+ <=> NADP+. NADPH + NAD+ <=> NADP+ + NADH (R00112, EC 1.6.1.1). Catalysed by NAD(P) transhydrogenase: BF17_08560.
NAD+ <=> Nicotinamide. NAD+ + Histone N6-acetyl-L-lysine + H2O <=> Nicotinamide + Histone-L-lysine + O-Acetyl-ADP-ribose + H+ (R10633, EC 2.3.1.286). Catalysed by NAD-dependent protein deacetylase/lipoamidase: BF17_21620.
NAD+ <=> Nicotinamide. NAD+ + Protein N6-acetyl-L-lysine + H2O <=> Nicotinamide + Protein lysine + O-Acetyl-ADP-ribose + H+ (R10634, EC 2.3.1.286). Catalysed by NAD-dependent protein deacetylase/lipoamidase: BF17_21620.
NAD+ <=> NADP+. NADPH + NAD+ + H+ <=> NADP+ + NADH + H+ (R13176, EC 7.1.1.1). Catalysed by proton-translocating NAD(P)+ transhydrogenase subunit alpha: pntA (BF17_20195); proton-translocating NAD(P)+ transhydrogenase subunit beta: pntB (BF17_20190).
dGDP <=> dGTP. dGTP + Pyruvate <=> dGDP + Phosphoenolpyruvate (R01858, EC 2.7.1.40). Catalysed by pyruvate kinase: BF17_19270, BF17_20625.
dGDP <=> dGMP. ATP + dGMP <=> ADP + dGDP (R02090, EC 2.7.4.8). Catalysed by guanylate kinase: gmk.
dCDP <=> dCMP. ATP + dCMP <=> ADP + dCDP (R01665, EC 2.7.4.25). Catalysed by CMP/dCMP kinase: BF17_16140.
L-Alanine <=> D-Alanine (R00401, EC 5.1.1.1). Catalysed by alanine racemase: alr (BF17_09985).
Formate <=> CO2. Formate + NAD+ <=> H+ + CO2 + NADH (R00519, EC 1.17.1.9). Catalysed by formate dehydrogenase major subunit: BF17_07450, BF17_07455; formate dehydrogenase iron-sulfur subunit: BF17_07445; formate dehydrogenase subunit gamma: BF17_07440.
L-Arginine <=> D-Arginine (R00567, EC 5.1.1.10). Catalysed by amino-acid racemase: BF17_22580; amino-acid racemase: BF17_21115.
Indole <=> L-Tryptophan. L-Serine + Indole <=> L-Tryptophan + H2O (R00674, EC 4.2.1.20). Catalysed by tryptophan synthase alpha chain: BF17_19670; tryptophan synthase beta chain: BF17_19675.
Pyridoxal phosphate <=> Pyridoxamine phosphate. Pyridoxamine phosphate + H2O + Oxygen <=> Pyridoxal phosphate + Ammonia + Hydrogen peroxide (R00277, EC 1.4.3.5). Catalysed by pyridoxamine 5'-phosphate oxidase: BF17_20495.
Pyridoxamine phosphate <=> Pyridoxamine. ATP + Pyridoxamine <=> ADP + Pyridoxamine phosphate (R02493, EC 2.7.1.35). Catalysed by pyridoxine kinase: BF17_20485.
D-Gluconic acid <=> 6-Phospho-D-gluconate. ATP + D-Gluconic acid <=> ADP + 6-Phospho-D-gluconate (R01737, EC 2.7.1.12). Catalysed by gluconokinase: idnK (BF17_06855).
2-Dehydro-3-deoxy-D-gluconate <=> (4S)-4,6-Dihydroxy-2,5-dioxohexanoate. 2-Dehydro-3-deoxy-D-gluconate + NAD+ <=> (4S)-4,6-Dihydroxy-2,5-dioxohexanoate + NADH + H+ (R01542, EC 1.1.1.127). Catalysed by 2-dehydro-3-deoxy-D-gluconate 5-dehydrogenase: BF17_01910, BF17_20915.
O-Phospho-L-serine <=> L-Cysteine. O-Phospho-L-serine + Hydrogen sulfide <=> L-Cysteine + Orthophosphate (R07274, EC 2.5.1.47). Catalysed by cysteine synthase: BF17_07140, BF17_13250, BF17_23105.
Thiamine <=> Thiamin monophosphate. ATP + Thiamine <=> ADP + Thiamin monophosphate (R02134, EC 2.7.1.89). Catalysed by thiamine kinase: BF17_21680.
Thymine <=> Thymidine. Thymidine + Orthophosphate <=> Thymine + 2-Deoxy-D-ribose 1-phosphate (R01570, EC 2.4.2.2). Catalysed by purine/pyrimidine-nucleoside phosphorylase: BF17_12965.
Thymidine <=> dTMP. ATP + Thymidine <=> ADP + dTMP (R01567, EC 2.7.1.21). Catalysed by thymidine kinase: BF17_19570.
dTTP <=> dTMP. dTTP + H2O <=> dTMP + Diphosphate (R11323, EC 3.6.1.9, 3.6.1.-). Catalysed by nucleoside triphosphate diphosphatase: mazG; nucleoside triphosphate pyrophosphatase: BF17_05415.
dTMP <=> Thymine. dTMP + H2O <=> Thymine + 2-Deoxy-D-ribose 1-phosphate (R12956, EC 3.2.2.10). Catalysed by pyrimidine/purine-5'-nucleotide nucleosidase: BF17_01545.
Thymidine <=> dTMP. dTMP + H2O <=> Thymidine + Orthophosphate (R01569, EC 3.1.3.5, 3.1.3.89, 3.1.3.-). Catalysed by 5'-nucleotidase: BF17_14160; 5'/3'-nucleotidase: surE; 5'-nucleotidase: BF17_14265; 5'-deoxynucleotidase: BF17_22405; pyrimidine 5'-nucleotidase: BF17_20160; 5'-nucleotidase / UDP-sugar diphosphatase: ushA.
7,8-Diaminononanoate <=> 8-Amino-7-(carboxyamino)nonanoate. 7,8-Diaminononanoate + CO2 <=> 8-Amino-7-(carboxyamino)nonanoate (R12933, EC 6.3.3.3). Catalysed by dethiobiotin synthetase: BF17_14820, BF17_20015.
3-Hydroxypimeloyl-CoA <=> 3-Oxopimeloyl-CoA. 3-Hydroxypimeloyl-CoA + NAD+ <=> 3-Oxopimeloyl-CoA + NADH + H+ (R05305, EC 1.1.1.35). Catalysed by 3-hydroxyacyl-CoA dehydrogenase / enoyl-CoA hydratase / 3-hydroxybutyryl-CoA epimerase / enoyl-CoA isomerase: fadB.
3-Oxopimeloyl-CoA <=> Glutaryl-CoA. 3-Oxopimeloyl-CoA + CoA <=> Glutaryl-CoA + Acetyl-CoA (R05586, EC 2.3.1.16). Catalysed by acetyl-CoA acyltransferase: fadA, BF17_22655.
Biotin <=> Biotinyl-5'-AMP. ATP + Biotin <=> Diphosphate + Biotinyl-5'-AMP (R01074, EC 6.3.4.15). Catalysed by BirA family transcriptional regulator, biotin operon repressor / biotin---[acetyl-CoA-carboxylase] ligase: BF17_09440.
Biotinyl-5'-AMP <=> Holo-[carboxylase]. Biotinyl-5'-AMP + Apo-[carboxylase] <=> AMP + Holo-[carboxylase] (R05145, EC 6.3.4.15). Catalysed by BirA family transcriptional regulator, biotin operon repressor / biotin---[acetyl-CoA-carboxylase] ligase: BF17_09440.
Allantoate <=> (S)-Ureidoglycine. Allantoate + H2O <=> (S)-Ureidoglycine + Ammonia + CO2 (R02423, EC 3.5.3.9). Catalysed by allantoate deiminase: BF17_12750.
Urea <=> HCO3-. Urea + 2 H2O <=> HCO3- + 2 Ammonia (R13420, EC 3.5.1.5). Catalysed by urease subunit alpha: ureC (BF17_01155); urease subunit beta: ureB (BF17_01160); urease subunit gamma: BF17_01165.
HCO3- <=> CO2. HCO3- + H+ <=> CO2 + H2O (R10092, EC 4.2.1.1). Catalysed by carbonic anhydrase: BF17_01835, BF17_11910.
(S)-Ureidoglycine <=> Glycine. (S)-Ureidoglycine + Glyoxylate <=> Glycine + Oxalureate (R10908, EC 2.6.1.112). Catalysed by (S)-ureidoglycine---glyoxylate transaminase: BF17_12745.
Starch <=> Dextrin. Starch <=> Dextrin + Maltose (R02112, EC 3.2.1.1). Catalysed by alpha-amylase: malS (BF17_07570).
Maltodextrin <=> Maltose. Maltodextrin + H2O <=> Maltose (R11262, EC 3.2.1.1). Catalysed by alpha-amylase: malS.
Maltose <=> D-Glucose. Maltose + H2O <=> 2 D-Glucose (R00028, EC 3.2.1.20). Catalysed by alpha-glucosidase: BF17_01955, BF17_13015.
Maltose <=> D-Glucose. Amylose + n D-Glucose <=> n Maltose (R05196, EC 2.4.1.25). Catalysed by 4-alpha-glucanotransferase: malQ.
Tetrahydrobiopterin <=> 7,8-Dihydrobiopterin. Tetrahydrobiopterin + NADP+ <=> 7,8-Dihydrobiopterin + NADPH + H+ (R11765, EC 1.5.1.3). Catalysed by dihydrofolate reductase: folA.
O-Acetyl-L-serine <=> S-Sulfo-L-cysteine. O-Acetyl-L-serine + Thiosulfate <=> S-Sulfo-L-cysteine + Acetate (R03132, EC 2.5.1.144). Catalysed by S-sulfo-L-cysteine synthase (O-acetyl-L-serine-dependent): cysM (BF17_23165).
Naringenin <=> Naringenin 7-O-beta-D-glucoside. Naringenin 7-O-beta-D-glucoside + H2O <=> Naringenin + beta-D-Glucose (R13081, EC 3.2.1.21). Catalysed by beta-glucosidase: BF17_04575, BF17_13800.
N-Acetylneuraminate <=> N-Acetyl-D-mannosamine. N-Acetylneuraminate <=> N-Acetyl-D-mannosamine + Pyruvate (R01811, EC 4.1.3.3). Catalysed by N-acetylneuraminate lyase: BF17_23215.
(S)-4-Hydroxymandelonitrile <=> Dhurrin. Dhurrin + H2O <=> (S)-4-Hydroxymandelonitrile + beta-D-Glucose (R10035, EC 3.2.1.21). Catalysed by beta-glucosidase: BF17_04575, BF17_13800.
Reduced FMN <=> FMN. Reduced FMN + NADP+ <=> FMN + NADPH + H+ (R05706, EC 1.5.1.38). Catalysed by FMN reductase: BF17_05655.
Reduced FMN <=> Prenylated FMNH2. Dimethylallyl phosphate + Reduced FMN <=> Prenylated FMNH2 + Orthophosphate (R11225, EC 2.5.1.129). Catalysed by flavin prenyltransferase: BF17_22510.
L-Ribulose 5-phosphate <=> L-Ribulose. ATP + L-Ribulose <=> ADP + L-Ribulose 5-phosphate (R02439, EC 2.7.1.16). Catalysed by L-ribulokinase: BF17_19920.
S-(Hydroxymethyl)glutathione <=> S-Formylglutathione. S-(Hydroxymethyl)glutathione + NAD+ <=> S-Formylglutathione + NADH + H+ (R06983, EC 1.1.1.284). Catalysed by S-(hydroxymethyl)glutathione dehydrogenase / alcohol dehydrogenase: BF17_16935.
S-Formylglutathione <=> Formate. S-Formylglutathione + H2O <=> Formate + Glutathione (R00527, EC 3.1.2.12). Catalysed by S-formylglutathione hydrolase: BF17_16930.
5-Oxoproline <=> L-Glutamate. ATP + 5-Oxoproline + 2 H2O <=> ADP + Orthophosphate + L-Glutamate (R00251, EC 3.5.2.9). Catalysed by 5-oxoprolinase (ATP-hydrolysing) subunit A: BF17_00930; 5-oxoprolinase (ATP-hydrolysing) subunit B: BF17_00940; 5-oxoprolinase (ATP-hydrolysing) subunit C: BF17_00935.
Propanoate <=> Propanoyl-CoA. ATP + Propanoate + CoA <=> AMP + Diphosphate + Propanoyl-CoA (R00925, EC 6.2.1.1). Catalysed by acetyl-CoA synthetase: BF17_09655.
Propanoate <=> Propanoyl phosphate. ATP + Propanoate <=> ADP + Propanoyl phosphate (R01353, EC 2.7.2.1). Catalysed by acetate kinase: BF17_22435.
D-Galactosamine 6-phosphate <=> D-Tagatose 6-phosphate. D-Galactosamine 6-phosphate + H2O <=> D-Tagatose 6-phosphate + Ammonia (R08365, EC 3.5.99.-). Catalysed by D-galactosamine 6-phosphate deaminase/isomerase: BF17_01880.
D-Tagatose 6-phosphate <=> D-Tagatose 1,6-bisphosphate. D-Tagatose 6-phosphate + ATP <=> D-Tagatose 1,6-bisphosphate + ADP (R03236, EC 2.7.1.11). Catalysed by 6-phosphofructokinase 1: BF17_08315.
D-Tagatose 1,6-bisphosphate <=> D-Glyceraldehyde 3-phosphate. D-Tagatose 1,6-bisphosphate <=> Glycerone phosphate + D-Glyceraldehyde 3-phosphate (R01069, EC 4.1.2.40). Catalysed by tagatose 1,6-diphosphate aldolase GatY/KbaY: gatY (BF17_01935); D-tagatose-1,6-bisphosphate aldolase subunit GatZ/KbaZ: BF17_01875.
D-Tagatose 6-phosphate <=> D-Tagatose 1,6-bisphosphate. CTP + D-Tagatose 6-phosphate <=> CDP + D-Tagatose 1,6-bisphosphate (R03237, EC 2.7.1.11). Catalysed by 6-phosphofructokinase 1: BF17_08315.
D-Tagatose 6-phosphate <=> D-Tagatose 1,6-bisphosphate. UTP + D-Tagatose 6-phosphate <=> UDP + D-Tagatose 1,6-bisphosphate (R03238, EC 2.7.1.11). Catalysed by 6-phosphofructokinase 1: BF17_08315.
D-Tagatose 6-phosphate <=> D-Tagatose 1,6-bisphosphate. ITP + D-Tagatose 6-phosphate <=> IDP + D-Tagatose 1,6-bisphosphate (R03239, EC 2.7.1.11). Catalysed by 6-phosphofructokinase 1: BF17_08315.
myo-Inositol 4-phosphate <=> myo-Inositol. myo-Inositol 4-phosphate + H2O <=> myo-Inositol + Orthophosphate (R01186, EC 3.1.3.25). Catalysed by myo-inositol-1(or 4)-monophosphatase: BF17_00685.
Glycerone <=> Glycerone phosphate. Phosphoenolpyruvate + Glycerone <=> Pyruvate + Glycerone phosphate (R01012, EC 2.7.1.121). Catalysed by phosphoenolpyruvate---glycerone phosphotransferase subunit DhaK: BF17_12255; phosphoenolpyruvate---glycerone phosphotransferase subunit DhaL: BF17_12260.
Agmatine <=> N-Carbamoylputrescine. Agmatine + H2O <=> N-Carbamoylputrescine + Ammonia (R01416, EC 3.5.3.12). Catalysed by agmatine deiminase: BF17_02355.
N-Carbamoylputrescine <=> Putrescine. N-Carbamoylputrescine + H2O <=> Putrescine + CO2 + Ammonia (R01152, EC 3.5.1.53). Catalysed by N-carbamoylputrescine amidase: BF17_02350.
3,4-Dihydroxymandelaldehyde <=> 3,4-Dihydroxyphenylethyleneglycol. 3,4-Dihydroxyphenylethyleneglycol + NAD+ <=> 3,4-Dihydroxymandelaldehyde + NADH + H+ (R04880, EC 1.1.1.1). Catalysed by S-(hydroxymethyl)glutathione dehydrogenase / alcohol dehydrogenase: BF17_16935; acetaldehyde dehydrogenase / alcohol dehydrogenase: BF17_19575; alcohol dehydrogenase: BF17_10055.
Creatinine <=> N-Methylhydantoin. Creatinine + H2O <=> N-Methylhydantoin + Ammonia (R02922, EC 3.5.4.21). Catalysed by cytosine/creatinine deaminase: BF17_06480.
L-Glutamate 5-semialdehyde <=> L-Glutamate. L-Glutamate 5-semialdehyde + NAD+ + H2O <=> L-Glutamate + NADH + H+ (R00245, EC 1.2.1.88). Catalysed by RHH-type transcriptional regulator, proline utilization regulon repressor / proline dehydrogenase / delta 1-pyrroline-5-carboxylate dehydrogenase: putA.
3'-Phosphoadenylyl sulfate <=> Adenylyl sulfate. 3'-Phosphoadenylyl sulfate + H2O <=> Adenylyl sulfate + Orthophosphate (R00508, EC 3.1.3.7). Catalysed by 3'(2'), 5'-bisphosphate nucleotidase: BF17_10455.
D-Galactose <=> D-Tagatose (R13545, EC 5.3.1.4). Catalysed by L-arabinose isomerase: BF17_19915.
Lactose <=> alpha-D-Glucose + D-Galactose. Lactose + H2O <=> alpha-D-Glucose + D-Galactose (R01678, EC 3.2.1.23). Catalysed by beta-galactosidase: lacZ (BF17_21265).
sn-Glycerol 3-phosphate <=> Glycerone phosphate. sn-Glycerol 3-phosphate + NAD+ <=> Glycerone phosphate + NADH + H+ (R00842, EC 1.1.1.94). Catalysed by glycerol-3-phosphate dehydrogenase (NAD(P)+): BF17_08260.
sn-Glycerol 3-phosphate <=> Glycerone phosphate. sn-Glycerol 3-phosphate + NADP+ <=> Glycerone phosphate + NADPH + H+ (R00844, EC 1.1.1.94). Catalysed by glycerol-3-phosphate dehydrogenase (NAD(P)+): BF17_08260.
sn-Glycerol 3-phosphate <=> Glycerol. ATP + Glycerol <=> ADP + sn-Glycerol 3-phosphate (R00847, EC 2.7.1.30). Catalysed by glycerol kinase: glpK (BF17_08350), BF17_12440.
sn-Glycerol 3-phosphate <=> Glycerone phosphate. sn-Glycerol 3-phosphate + FAD <=> Glycerone phosphate + FADH2 (R00848, EC 1.1.5.3). Catalysed by glycerol-3-phosphate dehydrogenase: glpD (BF17_06780), BF17_09090; glycerol-3-phosphate dehydrogenase subunit B: BF17_09095; glycerol-3-phosphate dehydrogenase subunit C: glpC (BF17_09100).
sn-Glycerol 3-phosphate <=> 1-Acyl-sn-glycerol 3-phosphate. Acyl phosphate + sn-Glycerol 3-phosphate <=> 1-Acyl-sn-glycerol 3-phosphate + Orthophosphate (R12241, EC 2.3.1.275). Catalysed by acyl phosphate:glycerol-3-phosphate acyltransferase: BF17_04280.
1-Organyl-2-lyso-sn-glycero-3-phosphocholine <=> 1-Radyl-2-acyl-sn-glycero-3-phosphocholine. 1-Radyl-2-acyl-sn-glycero-3-phosphocholine + H2O <=> 1-Organyl-2-lyso-sn-glycero-3-phosphocholine + Carboxylate (R07387, EC 3.1.1.4). Catalysed by phospholipase A1/A2: BF17_09040.
1,2-Diacyl-sn-glycerol <=> Phosphatidate. ATP + 1,2-Diacyl-sn-glycerol <=> ADP + Phosphatidate (R02240, EC 2.7.1.107). Catalysed by diacylglycerol kinase (ATP): BF17_09950.
N-Acetyl-D-glucosamine 6-phosphate <=> D-Glucosamine 6-phosphate. N-Acetyl-D-glucosamine 6-phosphate + H2O <=> D-Glucosamine 6-phosphate + Acetate (R02059, EC 3.5.1.25). Catalysed by N-acetylglucosamine-6-phosphate deacetylase: BF17_04875, nagA (BF17_14170).
N-Acetyl-D-glucosamine 6-phosphate <=> N-Acetyl-D-mannosamine 6-phosphate (R02087, EC 5.1.3.9). Catalysed by N-acylglucosamine-6-phosphate 2-epimerase: BF17_23210.
N-Acetyl-D-glucosamine 6-phosphate <=> N-Acetylmuramic acid 6-phosphate. (R)-Lactate + N-Acetyl-D-glucosamine 6-phosphate <=> N-Acetylmuramic acid 6-phosphate + H2O (R08555, EC 4.2.1.126). Catalysed by N-acetylmuramic acid 6-phosphate etherase: murQ (BF17_00805).
3-(Methylthio)propanoate <=> 1,2-Dihydroxy-5-(methylthio)pent-1-en-3-one. 1,2-Dihydroxy-5-(methylthio)pent-1-en-3-one + Oxygen <=> 3-(Methylthio)propanoate + Formate + CO (R07363, EC 1.13.11.53). Catalysed by 1,2-dihydroxy-3-keto-5-methylthiopentene dioxygenase: BF17_12775.
Phytic acid <=> Inositol 1,2,3,5,6-pentakisphosphate. Phytic acid + H2O <=> Inositol 1,2,3,5,6-pentakisphosphate + Orthophosphate (R03372, EC 3.1.3.26). Catalysed by 4-phytase / acid phosphatase: BF17_21295.
Globotriaosylceramide <=> Globoside. H2O + Globoside <=> N-Acetyl-D-galactosamine + Globotriaosylceramide (R05963, EC 3.2.1.52). Catalysed by hexosaminidase: BF17_14195.
GM3 <=> GM2. GM2 + H2O <=> GM3 + N-Acetyl-D-galactosamine (R06004, EC 3.2.1.52). Catalysed by hexosaminidase: BF17_14195.
Pectate <=> 4-(4-Deoxy-alpha-D-gluc-4-enuronosyl)-D-galacturonate. Pectate <=> 4-(4-Deoxy-alpha-D-gluc-4-enuronosyl)-D-galacturonate + Pectate (R02361, EC 4.2.2.2, 4.2.2.9). Catalysed by pectate lyase: BF17_07020; pectate disaccharide-lyase: BF17_20920.
4-(4-Deoxy-alpha-D-gluc-4-enuronosyl)-D-galacturonate <=> 5-Dehydro-4-deoxy-D-glucuronate. 4-(4-Deoxy-alpha-D-gluc-4-enuronosyl)-D-galacturonate <=> 2 5-Dehydro-4-deoxy-D-glucuronate (R04382, EC 4.2.2.6). Catalysed by oligogalacturonide lyase: BF17_20970.
5-Dehydro-4-deoxy-D-glucuronate <=> (4S)-4,6-Dihydroxy-2,5-dioxohexanoate (R04383, EC 5.3.1.17). Catalysed by 4-deoxy-L-threo-5-hexosulose-uronate ketol-isomerase: BF17_20910.
Digalacturonate <=> 4-Deoxy-L-threo-hex-4-enopyranuronate. Digalacturonate <=> 4-Deoxy-L-threo-hex-4-enopyranuronate + D-Galacturonate (R13198, EC 4.2.2.6). Catalysed by oligogalacturonide lyase: BF17_20970.
4-Deoxy-L-threo-hex-4-enopyranuronate <=> 5-Dehydro-4-deoxy-D-glucuronate (R13196, EC 4.2.99.25). Catalysed by unsaturated pyranuronate lyase: BF17_03155, BF17_20905.
CDP-diacylglycerol <=> Phosphatidylglycerophosphate. CDP-diacylglycerol + sn-Glycerol 3-phosphate <=> CMP + Phosphatidylglycerophosphate (R01801, EC 2.7.8.5). Catalysed by CDP-diacylglycerol---glycerol-3-phosphate 3-phosphatidyltransferase: BF17_17955.
Phosphatidylglycerophosphate <=> Phosphatidylglycerol. Phosphatidylglycerophosphate + H2O <=> Phosphatidylglycerol + Orthophosphate (R02029, EC 3.1.3.27). Catalysed by phosphatidylglycerophosphatase A: BF17_13100; phosphatidylglycerophosphatase B: BF17_19770.
Cardiolipin <=> Phosphatidylglycerol. 2 Phosphatidylglycerol <=> Cardiolipin + Glycerol (R07390, EC 2.7.8.-). Catalysed by cardiolipin synthase A/B: cls (BF17_19620).
D-Glucose 6-phosphate <=> D-Glucose. ATP + D-Glucose <=> ADP + D-Glucose 6-phosphate (R00299, EC 2.7.1.2). Catalysed by glucokinase: glk.
D-Glucose 6-phosphate <=> D-Fructose 6-phosphate (R00771, EC 5.3.1.9). Catalysed by glucose-6-phosphate isomerase: pgi.
Lactosylceramide <=> Glucosylceramide. Lactosylceramide + H2O <=> Glucosylceramide + D-Galactose (R03355, EC 3.2.1.23). Catalysed by beta-galactosidase: lacZ.
Lactosylceramide sulfate <=> Gangliotriaosylceramide-II3 sulfate. Gangliotriaosylceramide-II3 sulfate + H2O <=> Lactosylceramide sulfate + N-Acetyl-D-galactosamine (R12963, EC 3.2.1.52). Catalysed by hexosaminidase: BF17_14195.
Glutathione <=> Cys-Gly. Glutathione + H2O <=> Cys-Gly + L-Glutamate (R00494, EC 3.4.19.13). Catalysed by gamma-glutamyltranspeptidase / glutathione hydrolase: BF17_13025.
Cys-Gly <=> Glycine + L-Cysteine. Cys-Gly + H2O <=> L-Cysteine + Glycine (R00899, EC 3.4.11.1, 3.4.11.2, 3.4.11.23, 3.4.13.-). Catalysed by leucyl aminopeptidase: BF17_10895; aminopeptidase N: pepN (BF17_16310); dipeptidase D: BF17_12880; PepB aminopeptidase: BF17_00635.
Glutathione <=> (5-L-Glutamyl)-L-amino acid. Glutathione + L-Amino acid <=> Cys-Gly + (5-L-Glutamyl)-L-amino acid (R01262, EC 2.3.2.2). Catalysed by gamma-glutamyltranspeptidase / glutathione hydrolase: BF17_13025.
Glutathione <=> R-S-Glutathione. RX + Glutathione <=> Halide + R-S-Glutathione (R03522, EC 2.5.1.18). Catalysed by glutathione S-transferase: BF17_15725, BF17_20480.
R-S-Glutathione <=> R-S-Cysteinylglycine. R-S-Glutathione + H2O <=> R-S-Cysteinylglycine + L-Glutamate (R03916, EC 2.3.2.2). Catalysed by gamma-glutamyltranspeptidase / glutathione hydrolase: BF17_13025.
R-S-Cysteinylglycine <=> S-Substituted L-cysteine. R-S-Cysteinylglycine + H2O <=> S-Substituted L-cysteine + Glycine (R04951, EC 3.4.11.1, 3.4.11.2, 3.4.11.23, 3.4.13.-). Catalysed by leucyl aminopeptidase: BF17_10895; aminopeptidase N: pepN; dipeptidase D: BF17_12880; PepB aminopeptidase: BF17_00635.
Glutathione disulfide <=> Glutathione. 2 Glutathione + NADP+ <=> Glutathione disulfide + NADPH + H+ (R00115, EC 1.8.1.7). Catalysed by glutathione reductase (NADPH): BF17_06920.
Glutathione disulfide <=> Glutathione. Hydrogen peroxide + 2 Glutathione <=> Glutathione disulfide + 2 H2O (R00274, EC 1.11.1.9). Catalysed by glutathione peroxidase: btuE (BF17_20760).
Glutathione disulfide <=> Glutathione. 2 Glutathione + ROOH <=> Glutathione disulfide + H2O + ROH (R12578, EC 1.11.1.27). Catalysed by glutathione-dependent peroxiredoxin: BF17_08550.
Peptide <=> L-Proline. Peptide + H2O <=> L-Proline + Peptide (R00135, EC 3.4.11.5). Catalysed by proline iminopeptidase: BF17_17530.
(R)-Malate <=> Pyruvate. (R)-Malate + NAD+ <=> Pyruvate + CO2 + NADH + H+ (R00215, EC 1.1.1.83). Catalysed by tartrate dehydrogenase/decarboxylase / D-malate dehydrogenase: BF17_22125.
4-Hydroxy-2-oxoglutarate <=> Glyoxylate. 4-Hydroxy-2-oxoglutarate <=> Pyruvate + Glyoxylate (R00470, EC 4.1.3.42). Catalysed by 2-dehydro-3-deoxyphosphogluconate aldolase / (4S)-4-hydroxy-2-oxoglutarate aldolase: BF17_19285.
L-Asparagine <=> L-Aspartate. ATP + L-Aspartate + Ammonia <=> AMP + Diphosphate + L-Asparagine (R00483, EC 6.3.1.1). Catalysed by aspartate--ammonia ligase: BF17_07825.
L-Asparagine <=> L-Aspartate. L-Asparagine + H2O <=> L-Aspartate + Ammonia (R00485, EC 3.5.1.1). Catalysed by L-asparaginase: ansB (BF17_16115), ansA (BF17_19480).
L-Asparagine <=> L-Aspartate. ATP + L-Aspartate + L-Glutamine + H2O <=> AMP + Diphosphate + L-Asparagine + L-Glutamate (R00578, EC 6.3.5.4). Catalysed by asparagine synthase (glutamine-hydrolysing): asnB (BF17_14155).
ITP <=> IDP. ITP + H2O <=> IDP + Orthophosphate (R00719, EC 3.6.1.73). Catalysed by inosine/xanthosine triphosphatase: yjjX (BF17_11265).
ITP <=> IMP. ITP + H2O <=> IMP + Diphosphate (R00720, EC 3.6.1.66). Catalysed by XTP/dITP diphosphohydrolase: BF17_02385; nucleoside triphosphate diphosphatase: mazG.
ITP <=> IDP. ATP + IDP <=> ADP + ITP (R00722, EC 2.7.4.6). Catalysed by nucleoside-diphosphate kinase: BF17_00605.
Ethanol <=> Acetaldehyde. Ethanol + NAD+ <=> Acetaldehyde + NADH + H+ (R00754, EC 1.1.1.1). Catalysed by S-(hydroxymethyl)glutathione dehydrogenase / alcohol dehydrogenase: BF17_16935; acetaldehyde dehydrogenase / alcohol dehydrogenase: BF17_19575; alcohol dehydrogenase: BF17_10055.
Mannitol <=> D-Fructose. Mannitol + NAD+ <=> D-Fructose + NADH + H+ (R00868, EC 1.1.1.11). Catalysed by D-arabinitol 4-dehydrogenase: BF17_20285.
D-Ribose <=> D-Ribose 5-phosphate. ATP + D-Ribose <=> ADP + D-Ribose 5-phosphate (R01051, EC 2.7.1.15). Catalysed by ribokinase: BF17_07865.
ADP-ribose <=> D-Ribose 5-phosphate. ADP-ribose + H2O <=> AMP + D-Ribose 5-phosphate (R01054, EC 3.6.1.13, 3.6.1.-). Catalysed by ADP-ribose diphosphatase: nudF (BF17_04195); ADP compounds hydrolase: nudE (BF17_06635).
Butanal <=> Butanoyl-CoA. Butanal + CoA + NAD+ <=> Butanoyl-CoA + NADH + H+ (R01172, EC 1.2.1.10). Catalysed by acetaldehyde dehydrogenase / alcohol dehydrogenase: BF17_19575.
O-Acetyl-L-homoserine <=> L-Homocysteine. O-Acetyl-L-homoserine + Hydrogen sulfide <=> L-Homocysteine + Acetate (R01287, EC 2.5.1.49). Catalysed by O-acetylhomoserine (thiol)-lyase: BF17_21300.
2-Oxosuccinamate <=> Oxaloacetate. 2-Oxosuccinamate + H2O <=> Oxaloacetate + Ammonia (R00348, EC 3.5.1.3). Catalysed by omega-amidase: BF17_12755.
5-Methylcytosine <=> Thymine. 5-Methylcytosine + H2O <=> Thymine + Ammonia (R01411, EC 3.5.4.1). Catalysed by cytosine/creatinine deaminase: BF17_06480.
D-Xylose <=> D-Xylulose (R01432, EC 5.3.1.5). Catalysed by xylose isomerase: BF17_07365.
Cob(I)alamin <=> Cobamide coenzyme. ATP + Cob(I)alamin <=> Triphosphate + Cobamide coenzyme (R01492, EC 2.5.1.17). Catalysed by cob(I)alamin adenosyltransferase: BF17_19725.
Deoxycytidine <=> dCMP. dCMP + H2O <=> Deoxycytidine + Orthophosphate (R01664, EC 3.1.3.5, 3.1.3.89, 3.1.3.-). Catalysed by 5'-nucleotidase: BF17_14160; 5'/3'-nucleotidase: surE; 5'-nucleotidase: BF17_14265; 5'-deoxynucleotidase: BF17_22405; pyrimidine 5'-nucleotidase: BF17_20160; 5'-nucleotidase / UDP-sugar diphosphatase: ushA.
Pyridoxal <=> Pyridoxamine. Pyridoxamine + H2O + Oxygen <=> Pyridoxal + Ammonia + Hydrogen peroxide (R01710, EC 1.4.3.5). Catalysed by pyridoxamine 5'-phosphate oxidase: BF17_20495.
Pyridoxal <=> Pyridoxine. Pyridoxine + Oxygen <=> Pyridoxal + Hydrogen peroxide (R01711, EC 1.4.3.5). Catalysed by pyridoxamine 5'-phosphate oxidase: BF17_20495.
